Pathway: Metabolic pathways - Pyricularia pennisetigena (part 9 of 9)
KEGG pathway ppei01100
Organism: Pyricularia pennisetigena (Eukaryotes > Fungi > Ascomycetes > Sordariomycetes)
Genes are placed on KEGG's reference pathway by orthology. The organism may not use every step.

Further reactions
- Nicotinamide-beta-riboside <=> Nicotinamide D-ribonucleotide. Nicotinamide D-ribonucleotide + H2O <=> Nicotinamide-beta-riboside + Orthophosphate (R02323, EC 3.1.3.-). Catalysed by IMP and pyridine-specific 5'-nucleotidase: PpBr36_09354; pyrimidine and pyridine-specific 5'-nucleotidase: PpBr36_01300.
- Nicotinamide D-ribonucleotide <=> NAD+. NAD+ + H2O <=> AMP + Nicotinamide D-ribonucleotide (R00103, EC 3.6.1.22). Catalysed by NAD+ diphosphatase: PpBr36_00349.
- Nicotinamide D-ribonucleotide <=> NAD+. ATP + Nicotinamide D-ribonucleotide <=> Diphosphate + NAD+ (R00137, EC 2.7.7.1, 2.7.7.18). Catalysed by nicotinamide mononucleotide adenylyltransferase: PpBr36_00800; nicotinamide-nucleotide adenylyltransferase: PpBr36_03060.
- Nicotinamide-beta-riboside <=> Nicotinamide D-ribonucleotide. ATP + Nicotinamide-beta-riboside <=> ADP + Nicotinamide D-ribonucleotide (R02324, EC 2.7.1.22). Catalysed by nicotinamide/nicotinate riboside kinase: PpBr36_08040.
- L-Rhamnofuranose <=> L-Rhamnono-1,4-lactone. L-Rhamnofuranose + NAD+ <=> L-Rhamnono-1,4-lactone + NADH + H+ (R03942, EC 1.1.1.173). Catalysed by L-rhamnose 1-dehydrogenase: PpBr36_02105.
- L-Rhamnono-1,4-lactone <=> L-Rhamnonate. L-Rhamnono-1,4-lactone + H2O <=> L-Rhamnonate (R03772, EC 3.1.1.65). Catalysed by L-rhamnono-1,4-lactonase: PpBr36_01639.
- L-Rhamnonate <=> 2-Dehydro-3-deoxy-L-rhamnonate. L-Rhamnonate <=> 2-Dehydro-3-deoxy-L-rhamnonate + H2O (R03774, EC 4.2.1.90). Catalysed by L-rhamnonate dehydratase: PpBr36_02106.
- 2-Dehydro-3-deoxy-L-rhamnonate <=> (S)-Lactaldehyde. 2-Dehydro-3-deoxy-L-rhamnonate <=> (S)-Lactaldehyde + Pyruvate (R02261, EC 4.1.2.53). Catalysed by 2-keto-3-deoxy-L-rhamnonate aldolase: PpBr36_08183.
- Deoxycytidine <=> Deoxyuridine. Deoxycytidine + H2O <=> Deoxyuridine + Ammonia (R02485, EC 3.5.4.5). Catalysed by cytidine deaminase: PpBr36_07713.
- Deoxyuridine <=> dUMP. dUMP + H2O <=> Deoxyuridine + Orthophosphate (R02102, EC 3.1.3.89). Catalysed by 5'-deoxynucleotidase: PpBr36_01462.
- Cinnamoyl-CoA <=> trans-Cinnamate. ATP + trans-Cinnamate + CoA <=> AMP + Diphosphate + Cinnamoyl-CoA (R02255, EC 6.2.1.12). Catalysed by 4-coumarate--CoA ligase: PpBr36_04690.
- (R)-S-Lactoylglutathione <=> Methylglyoxal. (R)-S-Lactoylglutathione <=> Glutathione + Methylglyoxal (R02530, EC 4.4.1.5). Catalysed by lactoylglutathione lyase: PpBr36_08548, PpBr36_10740.
- N-Trimethyl-2-aminoethylphosphonate <=> CMP-N-trimethyl-2-aminoethylphosphonate. CTP + N-Trimethyl-2-aminoethylphosphonate <=> Diphosphate + CMP-N-trimethyl-2-aminoethylphosphonate (R02590, EC 2.7.7.15). Catalysed by choline-phosphate cytidylyltransferase: PpBr36_08136.
- beta-D-Fructose 6-phosphate <=> alpha-D-Glucose 6-phosphate. alpha-D-Glucose 6-phosphate <=> beta-D-Fructose 6-phosphate (R02740, EC 5.3.1.9). Catalysed by glucose-6-phosphate isomerase: PpBr36_06084.
- 2-Deoxy-D-ribose 5-phosphate <=> Deoxyribose. 2-Deoxy-D-ribose 5-phosphate + ADP <=> Deoxyribose + ATP (R02750, EC 2.7.1.15). Catalysed by ribokinase: PpBr36_02916.
- 3-Oxoacyl-[acyl-carrier protein] <=> (3R)-3-Hydroxyacyl-[acyl-carrier protein]. (3R)-3-Hydroxyacyl-[acyl-carrier protein] + NADP+ <=> 3-Oxoacyl-[acyl-carrier protein] + NADPH + H+ (R02767, EC 1.1.1.100). Catalysed by 3-oxoacyl-[acyl-carrier protein] reductase: PpBr36_01858, PpBr36_07147, PpBr36_08872.
- XTP <=> Xanthosine 5'-phosphate. XTP + H2O <=> Xanthosine 5'-phosphate + Diphosphate (R02720, EC 3.6.1.66). Catalysed by XTP/dITP diphosphohydrolase: PpBr36_07383.
- Pantetheine <=> Pantetheine 4'-phosphate. ATP + Pantetheine <=> ADP + Pantetheine 4'-phosphate (R02971, EC 2.7.1.33). Catalysed by type II pantothenate kinase: PpBr36_09162.
- Leukotriene B4 <=> Leukotriene A4. Leukotriene A4 + H2O <=> Leukotriene B4 (R03057, EC 3.3.2.6). Catalysed by leukotriene-A4 hydrolase: PpBr36_03175.
- 3-Mercaptolactate <=> Mercaptopyruvate. 3-Mercaptolactate + NAD+ <=> Mercaptopyruvate + NADH + H+ (R03104, EC 1.1.1.27). Catalysed by L-lactate dehydrogenase: PpBr36_00067.
- O-Acetyl-L-homoserine <=> L-Cystathionine. O-Acetyl-L-homoserine + L-Cysteine <=> L-Cystathionine + Acetate (R03217, EC 2.5.1.48). Catalysed by cystathionine gamma-synthase: PpBr36_06722, PpBr36_07631, PpBr36_10098.
- 4-Trimethylammoniobutanal <=> 4-Trimethylammoniobutanoate. 4-Trimethylammoniobutanal + NAD+ + H2O <=> 4-Trimethylammoniobutanoate + NADH + H+ (R03283, EC 1.2.1.3). Catalysed by aldehyde dehydrogenase (NAD+): PpBr36_03388, PpBr36_04368, PpBr36_06149, PpBr36_08425.
- Pseudouridine <=> Pseudouridine 5'-phosphate. ATP + Pseudouridine <=> ADP + Pseudouridine 5'-phosphate (R03315, EC 2.7.1.83). Catalysed by pseudouridylate synthase / pseudouridine kinase: PpBr36_01121.
- N6,N6,N6-Trimethyl-L-lysine <=> (3S)-3-Hydroxy-N6,N6,N6-trimethyl-L-lysine. N6,N6,N6-Trimethyl-L-lysine + 2-Oxoglutarate + Oxygen <=> (3S)-3-Hydroxy-N6,N6,N6-trimethyl-L-lysine + Succinate + CO2 (R03451, EC 1.14.11.8). Catalysed by trimethyllysine dioxygenase: PpBr36_02363.
- 2-Hydroxyglutarate <=> 2-Oxoglutarate. 2-Hydroxyglutarate + FAD <=> 2-Oxoglutarate + FADH2 (R03534, EC 1.1.99.2). Catalysed by 2-hydroxyglutarate dehydrogenase: PpBr36_04679.
- Cyanate <=> Carbamate. Cyanate + H+ + HCO3- <=> CO2 + Carbamate (R03546, EC 4.2.1.104). Catalysed by cyanate lyase: PpBr36_07036.
- Carbamate <=> Carbamoyl phosphate. ATP + Carbamate <=> ADP + Carbamoyl phosphate (R01395, EC 6.3.5.5). Catalysed by carbamoyl-phosphate synthase large subunit: PpBr36_05342; carbamoyl-phosphate synthase small subunit: PpBr36_01258; carbamoyl-phosphate synthase / aspartate carbamoyltransferase: PpBr36_01052.
- D-Allose 6-phosphate <=> D-Allulose 6-phosphate (R09030, EC 5.3.1.6). Catalysed by ribose 5-phosphate isomerase B: PpBr36_03875.
- Linoleate <=> Phosphatidylcholine. Phosphatidylcholine + H2O <=> 1-Acyl-sn-glycero-3-phosphocholine + Linoleate (R07064, EC 3.1.1.4). Catalysed by TAG lipase / steryl ester hydrolase / phospholipase A2 / LPA acyltransferase: PpBr36_02759; cytosolic phospholipase A2: PpBr36_01039.
- Glutaminyl-tRNA <=> L-Glutamine. ATP + L-Glutamine + tRNA(Gln) <=> AMP + Diphosphate + Glutaminyl-tRNA (R03652, EC 6.1.1.18). Catalysed by glutaminyl-tRNA synthetase: PpBr36_04164.
- 5,6-Dihydroxyindole <=> Indole-5,6-quinone. 2 5,6-Dihydroxyindole + Oxygen <=> 2 Indole-5,6-quinone + 2 H2O (R04884, EC 1.14.18.1). Catalysed by tyrosinase: PpBr36_00685, PpBr36_01090, PpBr36_02328, PpBr36_02685, PpBr36_02731, PpBr36_03009, PpBr36_04432, PpBr36_05465, PpBr36_05572, PpBr36_10017, PpBr36_10043, PpBr36_10084, PpBr36_10675, PpBr36_10726.
- Aminoacetone <=> Methylglyoxal. Aminoacetone + H2O + Oxygen <=> Methylglyoxal + Ammonia + Hydrogen peroxide (R02529, EC 1.4.3.21). Catalysed by primary-amine oxidase: PpBr36_00010, PpBr36_02627, PpBr36_02682, PpBr36_06474, PpBr36_09752, PpBr36_10087.
- Phylloquinone <=> Phylloquinol. Phylloquinone + NADH + H+ <=> Phylloquinol + NAD+ (R03816, EC 1.6.5.2). Catalysed by NAD(P)H dehydrogenase (quinone): PpBr36_01088.
- Tryparedoxin <=> Tryparedoxin disulfide. 2'-Deoxyribonucleoside diphosphate + Tryparedoxin disulfide + H2O <=> Ribonucleoside diphosphate + Tryparedoxin (R08363, EC 1.17.4.1). Catalysed by ribonucleoside-diphosphate reductase subunit M1: PpBr36_07476; ribonucleoside-diphosphate reductase subunit M2: PpBr36_05998.
- Protein lysine <=> Protein N6-methyl-L-lysine. Protein lysine + S-Adenosyl-L-methionine <=> Protein N6-methyl-L-lysine + S-Adenosyl-L-homocysteine (R03875, EC 2.1.1.354, 2.1.1.355, 2.1.1.359, 2.1.1.360). Catalysed by [histone H3]-lysine4 N-trimethyltransferase ASH1L: PpBr36_09336; [histone H3]-lysine9 N-trimethyltransferase SUV39H: PpBr36_07324; [histone H3]-lysine4 N-trimethyltransferase SETD1: PpBr36_01503; [histone H3]-lysine79 N-trimethyltransferase: PpBr36_03635; [histone H3]-lysine36 N-trimethyltransferase: PpBr36_01175.
- Protein N6-methyl-L-lysine <=> Protein N6,N6-dimethyl-L-lysine. S-Adenosyl-L-methionine + Protein N6-methyl-L-lysine <=> S-Adenosyl-L-homocysteine + Protein N6,N6-dimethyl-L-lysine (R04866, EC 2.1.1.354, 2.1.1.355, 2.1.1.359, 2.1.1.360, 2.1.1.362). Catalysed by [histone H3]-lysine4 N-trimethyltransferase ASH1L: PpBr36_09336; [histone H3]-lysine9 N-trimethyltransferase SUV39H: PpBr36_07324; [histone H3]-lysine4 N-trimethyltransferase SETD1: PpBr36_01503; [histone H3]-lysine79 N-trimethyltransferase: PpBr36_03635; [histone H4]-N-methyl-L-lysine20 N-methyltransferase: PpBr36_02272; [histone H3]-lysine36 N-trimethyltransferase: PpBr36_01175.
- Protein N6,N6-dimethyl-L-lysine <=> Protein N6,N6,N6-trimethyl-L-lysine. S-Adenosyl-L-methionine + Protein N6,N6-dimethyl-L-lysine <=> S-Adenosyl-L-homocysteine + Protein N6,N6,N6-trimethyl-L-lysine (R04867, EC 2.1.1.354, 2.1.1.355, 2.1.1.359, 2.1.1.360). Catalysed by [histone H3]-lysine4 N-trimethyltransferase ASH1L: PpBr36_09336; [histone H3]-lysine9 N-trimethyltransferase SUV39H: PpBr36_07324; [histone H3]-lysine4 N-trimethyltransferase SETD1: PpBr36_01503; [histone H3]-lysine79 N-trimethyltransferase: PpBr36_03635; [histone H3]-lysine36 N-trimethyltransferase: PpBr36_01175.
- Glutaminyl-tRNA <=> L-Glutamyl-tRNA(Gln). Glutaminyl-tRNA + L-Glutamate + Orthophosphate + ADP <=> L-Glutamyl-tRNA(Gln) + L-Glutamine + ATP + H2O (R03905, EC 6.3.5.7). Catalysed by aspartyl-tRNA(Asn)/glutamyl-tRNA(Gln) amidotransferase subunit A: PpBr36_05648.
- 3-Hydroxyisovaleryl-CoA <=> 3-Methylcrotonyl-CoA. 3-Hydroxyisovaleryl-CoA <=> 3-Methylcrotonyl-CoA + H2O (R04137, EC 4.2.1.17). Catalysed by enoyl-CoA hydratase: PpBr36_00875.
- Globoside <=> alpha-D-Galactosyl-(1->4)-beta-D-galactosyl-(1->4)-beta-D-glucosyl-(1<->1)-ceramide. alpha-D-Galactosyl-(1->4)-beta-D-galactosyl-(1->4)-beta-D-glucosyl-(1<->1)-ceramide + N-Acetyl-D-galactosamine <=> Globoside + H2O (R04184, EC 3.2.1.52). Catalysed by hexosaminidase: PpBr36_01558, PpBr36_02582, PpBr36_07694.
- alpha-D-Galactosyl-(1->4)-beta-D-galactosyl-(1->4)-beta-D-glucosyl-(1<->1)-ceramide <=> Lactosylceramide. alpha-D-Galactosyl-(1->4)-beta-D-galactosyl-(1->4)-beta-D-glucosyl-(1<->1)-ceramide + H2O <=> D-Galactose + Lactosylceramide (R03618, EC 3.2.1.22). Catalysed by alpha-galactosidase: PpBr36_00001, PpBr36_00328, PpBr36_05103, PpBr36_10213.
- (2S,3S)-3-Hydroxy-2-methylbutanoyl-CoA <=> 2-Methylbut-2-enoyl-CoA. (2S,3S)-3-Hydroxy-2-methylbutanoyl-CoA <=> 2-Methylbut-2-enoyl-CoA + H2O (R04204, EC 4.2.1.17). Catalysed by enoyl-CoA hydratase: PpBr36_00875.
- 2-Methylbut-2-enoyl-CoA <=> (S)-2-Methylbutanoyl-CoA. (S)-2-Methylbutanoyl-CoA + Acceptor <=> 2-Methylbut-2-enoyl-CoA + Reduced acceptor (R03172, EC 1.3.8.5, 1.3.8.7). Catalysed by acyl-CoA dehydrogenase: PpBr36_05570; short-chain 2-methylacyl-CoA dehydrogenase: PpBr36_04932.
- 2-Aminoethylphosphonate <=> CMP-2-aminoethylphosphonate. CTP + 2-Aminoethylphosphonate <=> Diphosphate + CMP-2-aminoethylphosphonate (R04247, EC 2.7.7.14). Catalysed by ethanolamine-phosphate cytidylyltransferase: PpBr36_08196.
- CMP-2-aminoethylphosphonate <=> Diacylglyceryl-2-aminoethylphosphonate. CMP-2-aminoethylphosphonate + 1,2-Diacyl-sn-glycerol <=> CMP + Diacylglyceryl-2-aminoethylphosphonate (R04920, EC 2.7.8.1). Catalysed by ethanolaminephosphotransferase: PpBr36_05630, PpBr36_09809.
- O-1-Alk-1-enyl-2-acyl-sn-glycero-3-phosphoethanolamine <=> 1-Alkenyl-2-acylglycerol. O-1-Alk-1-enyl-2-acyl-sn-glycero-3-phosphoethanolamine + CMP <=> 1-Alkenyl-2-acylglycerol + CDP-ethanolamine (R07384, EC 2.7.8.1). Catalysed by ethanolaminephosphotransferase: PpBr36_05630, PpBr36_09809.
- O-1-Alk-1-enyl-2-acyl-sn-glycero-3-phosphoethanolamine <=> 2-Acyl-1-(1-alkenyl)-sn-glycero-3-phosphate. O-1-Alk-1-enyl-2-acyl-sn-glycero-3-phosphoethanolamine + H2O <=> 2-Acyl-1-(1-alkenyl)-sn-glycero-3-phosphate + Ethanolamine (R07385, EC 3.1.4.4). Catalysed by phospholipase D1/2: PpBr36_02623, PpBr36_03014, PpBr36_08179.
- N-Acetyl-D-galactosaminyl-(N-acetylneuraminyl)-D-galactosyl-D-glucosylceramide <=> GM3. N-Acetyl-D-galactosaminyl-(N-acetylneuraminyl)-D-galactosyl-D-glucosylceramide + H2O <=> GM3 + N-Acetyl-D-galactosamine (R04586, EC 3.2.1.52). Catalysed by hexosaminidase: PpBr36_01558, PpBr36_02582, PpBr36_07694.
- 5-Hydroxyindoleacetaldehyde <=> 5-Hydroxyindoleacetate. 5-Hydroxyindoleacetaldehyde + NAD+ + H2O <=> 5-Hydroxyindoleacetate + H+ + NADH (R04903, EC 1.2.1.3). Catalysed by aldehyde dehydrogenase (NAD+): PpBr36_03388, PpBr36_04368, PpBr36_06149, PpBr36_08425.
- Se-Methyl-L-selenocysteine <=> Methaneselenol. Se-Methyl-L-selenocysteine + H2O <=> Pyruvate + Ammonia + Methaneselenol (R09366, EC 4.4.1.1). Catalysed by cystathionine gamma-lyase: PpBr36_00118.
- L-Selenocysteine <=> L-Selenocystathionine. O-Phosphorylhomoserine + L-Selenocysteine <=> L-Selenocystathionine + Orthophosphate (R04944, EC 2.5.1.48). Catalysed by cystathionine gamma-synthase: PpBr36_06722, PpBr36_07631, PpBr36_10098.
- L-Selenocystathionine <=> Selenohomocysteine. L-Selenocystathionine + H2O <=> Selenohomocysteine + Ammonia + Pyruvate (R04941, EC 4.4.1.13). Catalysed by cysteine-S-conjugate beta-lyase: PpBr36_01704.
- Selenohomocysteine <=> L-Selenomethionine. Selenohomocysteine + 5-Methyltetrahydropteroyltri-L-glutamate <=> L-Selenomethionine + Tetrahydropteroyltri-L-glutamate (R09365, EC 2.1.1.14). Catalysed by 5-methyltetrahydropteroyltriglutamate--homocysteine methyltransferase: PpBr36_07203.
- L-Selenomethionine <=> Methaneselenol. L-Selenomethionine + H2O <=> Methaneselenol + Ammonia + 2-Oxobutanoate (R04770, EC 4.4.1.1). Catalysed by cystathionine gamma-lyase: PpBr36_00118.
- L-Selenomethionine <=> Selenomethionyl-tRNA(Met). ATP + L-Selenomethionine + tRNA(Met) <=> AMP + Diphosphate + Selenomethionyl-tRNA(Met) (R04773, EC 6.1.1.10). Catalysed by methionyl-tRNA synthetase: PpBr36_07426, PpBr36_08095.
- L-Selenocysteine <=> L-Selenocystathionine. O-Succinyl-L-homoserine + L-Selenocysteine <=> L-Selenocystathionine + Succinate (R04946, EC 2.5.1.48). Catalysed by cystathionine gamma-synthase: PpBr36_06722, PpBr36_07631, PpBr36_10098.
- GA2 <=> Lactosylceramide. GA2 + H2O <=> Lactosylceramide + N-Acetyl-D-galactosamine (R03492, EC 3.2.1.52). Catalysed by hexosaminidase: PpBr36_01558, PpBr36_02582, PpBr36_07694.
- trans-3-Chloroacrylic acid <=> trans-3-Chloroallyl aldehyde. trans-3-Chloroallyl aldehyde + H2O <=> trans-3-Chloroacrylic acid + 2 H+ (R05237, EC 1.2.1.3). Catalysed by aldehyde dehydrogenase (NAD+): PpBr36_03388, PpBr36_04368, PpBr36_06149, PpBr36_08425.
- trans-3-Chloroallyl aldehyde <=> trans-3-Chloro-2-propene-1-ol. trans-3-Chloro-2-propene-1-ol + NAD+ <=> trans-3-Chloroallyl aldehyde + NADH + H+ (R05233, EC 1.1.1.1). Catalysed by S-(hydroxymethyl)glutathione dehydrogenase / alcohol dehydrogenase: PpBr36_02838; alcohol dehydrogenase, propanol-preferring: PpBr36_04117, PpBr36_04344, PpBr36_09105.
- cis-3-Chloroacrylic acid <=> cis-3-Chloroallyl aldehyde. cis-3-Chloroallyl aldehyde + H2O <=> cis-3-Chloroacrylic acid + 2 H+ (R05238, EC 1.2.1.3). Catalysed by aldehyde dehydrogenase (NAD+): PpBr36_03388, PpBr36_04368, PpBr36_06149, PpBr36_08425.
- cis-3-Chloroallyl aldehyde <=> cis-3-Chloro-2-propene-1-ol. cis-3-Chloro-2-propene-1-ol + NAD+ <=> cis-3-Chloroallyl aldehyde + NADH + H+ (R05234, EC 1.1.1.1). Catalysed by S-(hydroxymethyl)glutathione dehydrogenase / alcohol dehydrogenase: PpBr36_02838; alcohol dehydrogenase, propanol-preferring: PpBr36_04117, PpBr36_04344, PpBr36_09105.
- Chloroacetic acid <=> Chloroacetaldehyde. Chloroacetaldehyde + NAD+ + H2O <=> Chloroacetic acid + NADH + H+ (R05286, EC 1.2.1.3). Catalysed by aldehyde dehydrogenase (NAD+): PpBr36_03388, PpBr36_04368, PpBr36_06149, PpBr36_08425.
- 1-Phosphatidyl-1D-myo-inositol 3,5-bisphosphate <=> 1-Phosphatidyl-1D-myo-inositol 3-phosphate. ATP + 1-Phosphatidyl-1D-myo-inositol 3-phosphate <=> ADP + 1-Phosphatidyl-1D-myo-inositol 3,5-bisphosphate (R05802, EC 2.7.1.150). Catalysed by 1-phosphatidylinositol-3-phosphate 5-kinase: PpBr36_00547.
- D-Arabitol <=> D-Xylulose. D-Arabitol + NADP+ <=> D-Xylulose + NADPH + H+ (R07143, EC 1.1.1.287). Catalysed by D-arabinitol dehydrogenase (NADP+): PpBr36_08024.
- D-Arabitol <=> D-Ribulose. D-Arabitol + NADP+ <=> D-Ribulose + NADPH + H+ (R07144, EC 1.1.1.287). Catalysed by D-arabinitol dehydrogenase (NADP+): PpBr36_08024.
- 1-(1-Alkenyl)-sn-glycero-3-phosphoethanolamine <=> O-1-Alk-1-enyl-2-acyl-sn-glycero-3-phosphoethanolamine. O-1-Alk-1-enyl-2-acyl-sn-glycero-3-phosphoethanolamine + H2O <=> 1-(1-Alkenyl)-sn-glycero-3-phosphoethanolamine + Carboxylate (R07379, EC 3.1.1.4). Catalysed by TAG lipase / steryl ester hydrolase / phospholipase A2 / LPA acyltransferase: PpBr36_02759; cytosolic phospholipase A2: PpBr36_01039.
- (R)-Lipoate <=> Lipoyl-AMP. ATP + (R)-Lipoate <=> Diphosphate + Lipoyl-AMP (R07770, EC 6.3.1.20). Catalysed by lipoate---protein ligase: PpBr36_06423.
- Phosphatidylinositol-3,4,5-trisphosphate <=> 1-Phosphatidyl-1D-myo-inositol 3,4-bisphosphate. Phosphatidylinositol-3,4,5-trisphosphate + H2O <=> 1-Phosphatidyl-1D-myo-inositol 3,4-bisphosphate + Orthophosphate (R09827, EC 3.1.3.36). Catalysed by inositol polyphosphate 5-phosphatase INPP5B/F: PpBr36_07955; synaptojanin: PpBr36_05362.
- Linamarin <=> Acetone cyanohydrin. Linamarin + H2O <=> Acetone cyanohydrin + beta-D-Glucose (R10040, EC 3.2.1.21). Catalysed by beta-glucosidase: PpBr36_00472; beta-glucosidase: PpBr36_00909, PpBr36_00953, PpBr36_01413, PpBr36_01549, PpBr36_02548, PpBr36_04126, PpBr36_04692, PpBr36_04863, PpBr36_04885, PpBr36_05083, PpBr36_06647, PpBr36_07609, PpBr36_09567, PpBr36_10835.
- L-Rhamnose <=> L-Rhamnono-1,4-lactone. L-Rhamnose + NADP+ <=> L-Rhamnono-1,4-lactone + NADPH + H+ (R10788, EC 1.1.1.377, 1.1.1.378). Catalysed by L-rhamnose 1-dehydrogenase: PpBr36_02105.
- Very-long-chain (3R)-3-hydroxyacyl-CoA <=> Very-long-chain 3-oxoacyl-CoA. Very-long-chain (3R)-3-hydroxyacyl-CoA + NADP+ <=> Very-long-chain 3-oxoacyl-CoA + NADPH + H+ (R10826, EC 1.1.1.330). Catalysed by 17beta-estradiol 17-dehydrogenase / very-long-chain 3-oxoacyl-CoA reductase: PpBr36_03470.
- Very-long-chain (3R)-3-hydroxyacyl-CoA <=> Very-long-chain trans-2,3-dehydroacyl-CoA. Very-long-chain (3R)-3-hydroxyacyl-CoA <=> Very-long-chain trans-2,3-dehydroacyl-CoA + H2O (R10827, EC 4.2.1.134). Catalysed by very-long-chain (3R)-3-hydroxyacyl-CoA dehydratase: PpBr36_02581, PpBr36_03345.
- L-Allothreonine <=> L-2-Amino-3-oxobutanoic acid. L-Allothreonine + NADP+ <=> L-2-Amino-3-oxobutanoic acid + NADPH + H+ (R10851, EC 1.1.1.381). Catalysed by 3-hydroxy acid dehydrogenase / malonic semialdehyde reductase: PpBr36_01706.
- 1-Phosphatidyl-1D-myo-inositol 3,5-bisphosphate <=> 1-Phosphatidyl-1D-myo-inositol 5-phosphate. 1-Phosphatidyl-1D-myo-inositol 3,5-bisphosphate + H2O <=> 1-Phosphatidyl-1D-myo-inositol 5-phosphate + Orthophosphate (R10928, EC 3.1.3.95). Catalysed by myotubularin-related protein 6/7/8: PpBr36_05160.
- (S)-2-Aminobutanoate <=> 2-Oxobutanoate. (S)-2-Aminobutanoate + 2-Oxoglutarate <=> 2-Oxobutanoate + L-Glutamate (R10991, EC 2.6.1.42). Catalysed by branched-chain amino acid aminotransferase: PpBr36_07081, PpBr36_08197, PpBr36_10520.
- (S)-2-Aminobutanoate <=> gamma-L-Glutamyl-L-2-aminobutyrate. ATP + L-Glutamate + (S)-2-Aminobutanoate <=> ADP + Orthophosphate + gamma-L-Glutamyl-L-2-aminobutyrate (R10993, EC 6.3.2.2). Catalysed by glutamate---cysteine ligase catalytic subunit: PpBr36_01962; glutamate---cysteine ligase regulatory subunit: PpBr36_00853.
- gamma-L-Glutamyl-L-2-aminobutyrate <=> Ophthalmate. ATP + gamma-L-Glutamyl-L-2-aminobutyrate + Glycine <=> ADP + Orthophosphate + Ophthalmate (R10994, EC 6.3.2.3). Catalysed by glutathione synthase: PpBr36_06043.
- L-Rhamnose <=> L-Rhamnono-1,4-lactone. L-Rhamnose + NAD+ <=> L-Rhamnono-1,4-lactone + NADH + H+ (R10995, EC 1.1.1.378). Catalysed by L-rhamnose 1-dehydrogenase: PpBr36_02105.
- (R)-Lipoate <=> Enzyme N6-(lipoyl)lysine. ATP + (R)-Lipoate + [Lipoyl-carrier protein]-L-lysine <=> Protein N6-(lipoyl)lysine + AMP + Diphosphate (R11143, EC 6.3.1.20). Catalysed by lipoate---protein ligase: PpBr36_06423.
- Isomaltose <=> D-Glucose. Isomaltose + H2O <=> alpha-D-Glucose + D-Glucose (R01718, EC 3.2.1.10). Catalysed by oligo-1,6-glucosidase: PpBr36_02458.
- 1-Phosphatidyl-1D-myo-inositol 3,5-bisphosphate <=> 1-Phosphatidyl-1D-myo-inositol 3-phosphate. 1-Phosphatidyl-1D-myo-inositol 3,5-bisphosphate + H2O <=> 1-Phosphatidyl-1D-myo-inositol 3-phosphate + Orthophosphate (R12124, EC 3.1.3.-). Catalysed by phosphatidylinositol 3,5-bisphosphate 5-phosphatase: PpBr36_01724.
- Polyprenol <=> Dolichol. Dolichol + NADP+ <=> Polyprenol + NADPH + H+ (R12299, EC 1.3.1.94). Catalysed by 3-oxo-5-alpha-steroid 4-dehydrogenase 3 / polyprenol reductase: PpBr36_05220.
- Dolichal <=> ditrans,polycis-Polyprenal. Dolichal + NADP+ <=> ditrans,polycis-Polyprenal + NADPH + H+ (R13444, EC 1.3.1.94). Catalysed by 3-oxo-5-alpha-steroid 4-dehydrogenase 3 / polyprenol reductase: PpBr36_05220.
- (R)-Lipoate <=> Lipoylprotein. ATP + (R)-Lipoate + Glycine cleavage system H <=> Lipoylprotein + AMP + Diphosphate (R12433, EC 6.3.1.20). Catalysed by lipoate---protein ligase: PpBr36_06423.
- Dihydrolipoate <=> Dihydrolipoyl-AMP. ATP + Dihydrolipoate <=> Dihydrolipoyl-AMP + Diphosphate (R12434). Catalysed by lipoate---protein ligase: PpBr36_06423.
- C22972 <=> C22966 + Hexadecanoic acid. C22972 + H2O <=> C22966 + Hexadecanoic acid (R12687, EC 3.-.-.-). Catalysed by GPI inositol-deacylase: PpBr36_01371.
- Daidzin <=> Daidzein. Daidzin + H2O <=> Daidzein + beta-D-Glucose (R13051, EC 3.2.1.21). Catalysed by beta-glucosidase: PpBr36_00909, PpBr36_00953, PpBr36_01413, PpBr36_01549, PpBr36_02548, PpBr36_04126, PpBr36_04692, PpBr36_04863, PpBr36_04885, PpBr36_05083, PpBr36_06647, PpBr36_07609, PpBr36_09567, PpBr36_10835.
- beta-D-Fructose 2,6-bisphosphate <=> D-Fructose 6-phosphate. ATP + D-Fructose 6-phosphate <=> ADP + beta-D-Fructose 2,6-bisphosphate (R13202, EC 2.7.1.105). Catalysed by 6-phosphofructo-2-kinase: PpBr36_10834.
- (GlcN)1 (Man)4 (EtN)1 (P)1 (protein)1 (Cer)1 (Ino-P)1 <=> (GlcN)1 (Man)5 (EtN)1 (P)1 (protein)1 (Cer)1 (Ino-P)1. GDP-D-mannose + G13356 <=> GDP + G13357 (R13393, EC 2.4.1.-). Catalysed by alpha1,3-mannosyltransferase: PpBr36_09202.
- Acyl-[acyl-carrier protein] + Malonyl-[acyl-carrier protein] <=> 3-Oxoacyl-[acyl-carrier protein] + CO2 + Acyl-carrier protein (R02768, EC 2.3.1.179). Catalysed by 3-oxoacyl-[acyl-carrier-protein] synthase II: PpBr36_00486.

Other genes on the map
- PpBr36_03467: hypothetical protein [K00411; EC 7.1.1.8]
- PpBr36_06358: uncharacterized protein [K00415]
- PpBr36_00816: hypothetical protein [K00416]
- PpBr36_03033: hypothetical protein [K00417]
- PpBr36_02830: hypothetical protein [K00418]
- PpBr36_05270: hypothetical protein [K00419]
- PpBr36_01307: hypothetical protein [K00507; EC 1.14.19.1]
- PpBr36_01841: hypothetical protein [K01535; EC 7.1.2.1]
- PpBr36_03367: hypothetical protein [K01535; EC 7.1.2.1]
- PpBr36_00376: hypothetical protein [K01549]
- PpBr36_00392: hypothetical protein [K02127]
- PpBr36_08246: hypothetical protein [K02128]
- PpBr36_03769: hypothetical protein [K02132]
- PpBr36_06311: uncharacterized protein [K02133; EC 7.1.2.2]
- PpBr36_05238: hypothetical protein [K02134]
- PpBr36_07689: hypothetical protein [K02136]
- PpBr36_06277: uncharacterized protein [K02137]
- PpBr36_04621: hypothetical protein [K02139]
- PpBr36_00732: hypothetical protein [K02140]
- PpBr36_00752: hypothetical protein [K02141]
- PpBr36_09837: uncharacterized protein [K02142]
- PpBr36_01224: hypothetical protein [K02143]
- PpBr36_00408: hypothetical protein [K02144]
- PpBr36_01514: hypothetical protein [K02145; EC 7.1.2.2]
- PpBr36_07482: hypothetical protein [K02146]
- PpBr36_06377: uncharacterized protein [K02147]
- PpBr36_05932: uncharacterized protein [K02148]
- PpBr36_01718: hypothetical protein [K02149]
- PpBr36_09166: uncharacterized protein [K02150]
- PpBr36_01074: hypothetical protein [K02151]
- PpBr36_05449: hypothetical protein [K02152]
- PpBr36_01024: hypothetical protein [K02153]
- PpBr36_04419: hypothetical protein [K02154]
- PpBr36_05908: uncharacterized protein [K02155]
- PpBr36_07055: hypothetical protein [K02155]
- PpBr36_09474: uncharacterized protein [K02155]
- PpBr36_08014: hypothetical protein [K02258]
- PpBr36_06314: uncharacterized protein [K02263]
- PpBr36_01922: hypothetical protein [K02264]
- PpBr36_08001: hypothetical protein [K02265]
- PpBr36_09392: uncharacterized protein [K02266]
- PpBr36_08027: hypothetical protein [K02267]
- PpBr36_02099: hypothetical protein [K02269]
- PpBr36_04402: hypothetical protein [K02272]
- PpBr36_08533: hypothetical protein [K02564; EC 3.5.99.6]
- PpBr36_09711: uncharacterized protein [K03372; EC 2.3.1.-]
- PpBr36_02935: hypothetical protein [K03661]
- PpBr36_04626: hypothetical protein [K03885; EC 1.6.5.9]
- PpBr36_05855: uncharacterized protein [K03885; EC 1.6.5.9]
- PpBr36_04622: hypothetical protein [K03937]
- PpBr36_05156: hypothetical protein [K03939]
- PpBr36_09762: uncharacterized protein [K03946]
- PpBr36_02854: hypothetical protein [K03949]
- PpBr36_05889: uncharacterized protein [K03950]
- PpBr36_09483: uncharacterized protein [K03952]
- PpBr36_06663: uncharacterized protein [K03953]
- PpBr36_06622: uncharacterized protein [K03955]
- PpBr36_01180: hypothetical protein [K03959]
- PpBr36_03312: hypothetical protein [K03963]
- PpBr36_10485: uncharacterized protein [K03964]
- PpBr36_06715: uncharacterized protein [K03965]
- PpBr36_06661: uncharacterized protein [K05289]
- PpBr36_00102: hypothetical protein [K05290]
- PpBr36_02164: hypothetical protein [K05291]
- PpBr36_04228: hypothetical protein [K05292]
- PpBr36_00664: hypothetical protein [K05293]
- PpBr36_08977: hypothetical protein [K05529; EC 2.4.1.232]
- PpBr36_08983: hypothetical protein [K05531; EC 2.4.1.-]
- PpBr36_01799: hypothetical protein [K05532; EC 2.4.1.-]
- PpBr36_01715: hypothetical protein [K05533; EC 2.4.1.-]
- PpBr36_02618: hypothetical protein [K05535; EC 2.4.1.-]
- PpBr36_03748: hypothetical protein [K05535; EC 2.4.1.-]
- PpBr36_07176: hypothetical protein [K08738]
- PpBr36_10589: uncharacterized protein [K10256; EC 1.14.19.6, 1.14.19.22]
- PpBr36_06624: uncharacterized protein [K11353]
- PpBr36_06122: uncharacterized protein [K19029; EC 2.7.1.105, 3.1.3.46]
- PpBr36_05541: hypothetical protein [K19030; EC 2.7.1.105, 3.1.3.46]
- PpBr36_02078: hypothetical protein [K21830; EC 3.1.3.75]
- PpBr36_04949: hypothetical protein [K22337]
- PpBr36_10691: uncharacterized protein [K22993; EC 1.14.19.6, 1.14.19.-]
- PpBr36_05697: uncharacterized protein [K25162]
- PpBr36_06524: uncharacterized protein [K27881]

Modules complete in this genome
- Valine/isoleucine biosynthesis, pyruvate => valine / 2-oxobutanoate => isoleucine (M00019)
- Serine biosynthesis, glycerate-3P => serine (M00020)
- Shikimate pathway, phosphoenolpyruvate + erythrose-4P => chorismate (M00022)
- Tryptophan biosynthesis, chorismate => tryptophan (M00023)
- Phenylalanine biosynthesis, chorismate => phenylpyruvate => phenylalanine (M00024)
- GABA (gamma-Aminobutyrate) shunt (M00027)
- C10-C20 isoprenoid biosynthesis, non-plant eukaryotes (M00367)
- Histidine biosynthesis, PRPP => histidine (M00026)
- Ornithine biosynthesis, glutamate => ornithine (M00028)
- Lysine biosynthesis, AAA pathway, 2-oxoglutarate => 2-aminoadipate => lysine (M00030)
- Methionine degradation (M00035)
- Ubiquinone biosynthesis, eukaryotes, 4-hydroxybenzoate + polyprenyl-PP => ubiquinone (M00128)
- Polyamine biosynthesis, arginine => ornithine => putrescine (M00134)
- Formaldehyde assimilation, xylulose monophosphate pathway (M00344)
- Methionine salvage pathway (M00034)
- beta-Oxidation, acyl-CoA synthesis (M00086)
- C1-unit interconversion, eukaryotes (M00141)
- N-glycan precursor biosynthesis (M00055)
- Cysteine biosynthesis, homocysteine + serine => cysteine (M00338)
- Citrate cycle, first carbon oxidation, oxaloacetate => 2-oxoglutarate (M00010)
- Glyoxylate cycle (M00012)
- Glycolysis, core module involving three-carbon compounds (M00002)
- Gluconeogenesis, oxaloacetate => fructose-6P (M00003)
- Pentose phosphate pathway (Pentose phosphate cycle) (M00004)
- PRPP biosynthesis, ribose-5P => PRPP (M00005)
- Lysine biosynthesis, 2-oxoglutarate => 2-oxoadipate (M00433)
- Pentose phosphate pathway, oxidative phase, glucose-6P => ribulose-5P (M00006)
- Glycolysis (Embden-Meyerhof pathway), glucose => pyruvate (M00001)
- Glutathione biosynthesis, glutamate => glutathione (M00118)
- Fatty acid elongation in endoplasmic reticulum (M00415)
- Pentose phosphate pathway, non-oxidative phase, fructose-6P => ribose-5P (M00007)
- Ergocalciferol biosynthesis, FPP => ergosterol/ergocalciferol (M00102)
- Proline biosynthesis, glutamate => proline (M00015)
- Methionine biosynthesis, aspartate => homoserine => methionine (M00017)
- Threonine biosynthesis, aspartate => homoserine => threonine (M00018)
- C5 isoprenoid biosynthesis, mevalonate pathway (M00095)
- Acylglycerol degradation (M00098)
- Sphingosine degradation (M00100)
- UDP-Glc biosynthesis, Glc => UDP-Glc (M00549)
- Galactose degradation, Leloir pathway, galactose => alpha-D-glucose-1P (M00632)
- Assimilatory nitrate reduction, nitrate => ammonia (M00531)
- UDP-Gal biosynthesis, Gal => UDP-Gal (M00554)
- N-glycosylation by oligosaccharyltransferase (M00072)
- N-glycan precursor trimming (M00073)
- Isoleucine biosynthesis, threonine => 2-oxobutanoate => isoleucine (M00570)
- Leucine biosynthesis, 2-oxoisovalerate => 2-oxoisocaproate (M00432)
- Pectin degradation (M00081)
- Fatty acid biosynthesis, initiation (M00082)
- Fatty acid biosynthesis, elongation (M00083)
- Triacylglycerol biosynthesis (M00089)
- Phosphatidylcholine (PC) biosynthesis, PE => PC (M00091)
- Phosphatidylethanolamine (PE) biosynthesis, ethanolamine => PE (M00092)
- Heme biosynthesis, animals and fungi, glycine => heme (M00868)
- Glycogen degradation, glycogen => glucose-6P (M00855)
- Glycogen biosynthesis, glucose-1P => glycogen/starch (M00854)
- Lipoic acid biosynthesis, eukaryotes, octanoyl-ACP => dihydrolipoyl-H (M00882)
- UDP-GlcNAc biosynthesis, eukaryotes, Fru-6P => UDP-GlcNAc (M00892)
- NAD biosynthesis, tryptophan => quinolinate => NAD (M00912)
- Pyridoxal phosphate biosynthesis, R5P + glyceraldehyde-3P + glutamine => pyridoxal-P (M00916)
- Ergothioneine biosynthesis, fungi, histidine => ergothioneine (M01061)
- Ferricrocin biosynthesis, ornithine => ferricrocin (M01070)
- UDP-Galf biosynthesis, UDP-Glc => UDP-Galf (M01004)
- GDP-Man biosynthesis, Man => GDP-Man (M01015)
- GDP-Man biosynthesis, Fru-6P => GDP-Man (M01000)
